Cofactor and Prosthetic Group Biosynthesis in Escherichia coli str. K-12 substr. MG1655
Subsystem of m9-EX_sbt__D_e10.0-EX_arg__L_e10.0Context_Model (extrevaro/e-merlin), a genome-scale metabolic model of Escherichia coli str. K-12 substr. MG1655. It holds 141 reactions and 129 genes.
The model file names no subsystems; reactions are grouped by the subsystem or pathway that their identifiers have in BiGG, VMH, KEGG or MetaCyc, so a group may be only a fragment of its pathway.

- Apoprotein + Coenzyme A -> Acyl carrier protein + H+ + Adenosine 3',5'-bisphosphate in the cytosol. Acyl-carrier protein synthase (EC 2.7.8.7), encoded by acpS or acpT.
- Chorismate + L-Glutamine -> 4-amino-4-deoxychorismate + L-Glutamate in the cytosol. 4-amino-4-deoxychorismate synthase (EC 2.6.1.85), encoded by pabB and pabA.
- 4-amino-4-deoxychorismate -> 4-Aminobenzoate + H+ + Pyruvate in the cytosol. 4-aminobenzoate synthase (EC 4.1.3.38), encoded by pabC.
- 4-Aminobenzoate + 6-hydroxymethyl-dihydropterin pyrophosphate -> Dihydropteroate + Diphosphate in the cytosol. Dihydropteroate synthase (EC 2.5.1.15), encoded by folP.
- ATP C10H12N5O13P3 + Dihydropteroate + L-Glutamate -> ADP C10H12N5O10P2 + 7,8-Dihydrofolate + H+ + Phosphate in the cytosol. Dihydrofolate synthase (EC 6.3.2.12, 6.3.2.17), encoded by folC.
- 7,8-Dihydrofolate + H+ + Nicotinamide adenine dinucleotide phosphate - reduced <-> Nicotinamide adenine dinucleotide phosphate + 5,6,7,8-Tetrahydrofolate in the cytosol. Dihydrofolate reductase (EC 1.5.1.3), encoded by folA or folM.
- Glyceraldehyde 3-phosphate + H+ + Pyruvate -> CO2 + 1-deoxy-D-xylulose 5-phosphate in the cytosol. 1-deoxy-D-xylulose 5-phosphate synthase (EC 2.2.1.7), encoded by dxs.
- 1-deoxy-D-xylulose 5-phosphate + H+ + Nicotinamide adenine dinucleotide phosphate - reduced -> 2-C-methyl-D-erythritol 4-phosphate + Nicotinamide adenine dinucleotide phosphate in the cytosol. 1-deoxy-D-xylulose reductoisomerase (EC 1.1.1.267), encoded by dxr.
- 2-C-methyl-D-erythritol 4-phosphate + CTP C9H12N3O14P3 + H+ -> 4-(cytidine 5'-diphospho)-2-C-methyl-D-erythritol + Diphosphate in the cytosol. 2-C-methyl-D-erythritol 4-phosphate cytidylyltransferase (EC 2.7.7.60), encoded by ispD.
- 4-(cytidine 5'-diphospho)-2-C-methyl-D-erythritol + ATP C10H12N5O13P3 -> 2-phospho-4-(cytidine 5'-diphospho)-2-C-methyl-D-erythritol + ADP C10H12N5O10P2 + H+ in the cytosol. 4-(cytidine 5'-diphospho)-2-C-methyl-D-erythritol kinase (EC 2.7.1.148), encoded by ispE.
- 2-phospho-4-(cytidine 5'-diphospho)-2-C-methyl-D-erythritol -> 2-C-methyl-D-erythritol 2,4-cyclodiphosphate + CMP C9H12N3O8P in the cytosol. 2-C-methyl-D-erythritol 2,4-cyclodiphosphate synthase (EC 4.6.1.12), encoded by ispF.
- 2-C-methyl-D-erythritol 2,4-cyclodiphosphate + 2 Flavodoxin reduced + H+ -> 2 Flavodoxin semi oxidized + 1-hydroxy-2-methyl-2-(E)-butenyl 4-diphosphate + H2O in the cytosol. 2C-methyl-D-erythritol 2,4 cyclodiphosphate dehydratase, encoded by (fldA and ispG) or (ispG and fldB).
- 1-hydroxy-2-methyl-2-(E)-butenyl 4-diphosphate + H+ + Nicotinamide adenine dinucleotide - reduced -> Dimethylallyl diphosphate + H2O + Nicotinamide adenine dinucleotide in the cytosol. 1-hydroxy-2-methyl-2-(E)-butenyl 4-diphosphate reductase (dmpp) (EC 1.17.1.2), encoded by ispH.
- Dimethylallyl diphosphate + Isopentenyl diphosphate -> Geranyl diphosphate + Diphosphate in the cytosol. Dimethylallyltranstransferase (EC 2.5.1.1), encoded by ispA.
- Geranyl diphosphate + Isopentenyl diphosphate -> Farnesyl diphosphate + Diphosphate in the cytosol. Geranyltranstransferase (EC 2.5.1.10), encoded by ispA.
- Farnesyl diphosphate + H2O + Protoheme C34H30FeN4O4 -> Heme O C49H56FeN4O5 + Diphosphate in the cytosol. Heme O synthase (EC 2.5.1.-), encoded by cyoE.
- Farnesyl diphosphate + 5 Isopentenyl diphosphate -> All-trans-Octaprenyl diphosphate + 5 Diphosphate in the cytosol. Octaprenyl pyrophosphate synthase (EC 2.5.1.90), encoded by ispB.
- 1,4-Dihydroxy-2-naphthoate + H+ + All-trans-Octaprenyl diphosphate -> 2-Demethylmenaquinol 8 + CO2 + Diphosphate in the cytosol. 1,4-dihydroxy-2-naphthoate octaprenyltransferase (EC 2.5.1.74), encoded by menA.
- 2-Demethylmenaquinol 8 + S-Adenosyl-L-methionine -> S-Adenosyl-L-homocysteine + H+ + Menaquinol 8 in the cytosol. S-adenosylmethione:2-demthylmenaquinole methyltransferase (menaquinone 8) (EC 2.1.1.163), encoded by ubiE.
- 4-Hydroxybenzoate + All-trans-Octaprenyl diphosphate -> 3-Octaprenyl-4-hydroxybenzoate + Diphosphate in the cytosol. Hydroxybenzoate octaprenyltransferase (EC 2.5.1.39), encoded by ubiA.
- 3-Octaprenyl-4-hydroxybenzoate + H+ -> 2-Octaprenylphenol + CO2 in the cytosol. Octaprenyl-hydroxybenzoate decarboxylase (EC 4.1.1.98), encoded by ubiX and ubiD.
- 2-Octaprenylphenol + 2 ATP C10H12N5O13P3 + 3 H2O + Nicotinamide adenine dinucleotide -> 2-Octaprenyl-6-hydroxyphenol + 2 ADP C10H12N5O10P2 + 3 H+ + Nicotinamide adenine dinucleotide - reduced + 2 Phosphate in the cytosol. 2-Octaprenylphenol hydroxylase (anaerobic), no gene assigned.
- 2-Octaprenyl-6-hydroxyphenol + S-Adenosyl-L-methionine -> 2-Octaprenyl-6-methoxyphenol + S-Adenosyl-L-homocysteine + H+ in the cytosol. 2-octaprenyl-6-hydroxyphenol methylase (EC 2.1.1.222), encoded by ubiG.
- 2-Octaprenyl-6-methoxyphenol + 2 ATP C10H12N5O13P3 + 3 H2O + Nicotinamide adenine dinucleotide -> 2-Octaprenyl-6-methoxy-1,4-benzoquinol + 2 ADP C10H12N5O10P2 + 3 H+ + Nicotinamide adenine dinucleotide - reduced + 2 Phosphate in the cytosol. 2-octaprenyl-6-methoxyphenol hydroxylase (anaerobic), no gene assigned.
- 2-Octaprenyl-6-methoxy-1,4-benzoquinol + S-Adenosyl-L-methionine -> 2-Octaprenyl-3-methyl-6-methoxy- 1,4-benzoquinol + S-Adenosyl-L-homocysteine + H+ in the cytosol. 2-Octaprenyl-6-methoxy-benzoquinol methylase (EC 2.1.1.201), encoded by ubiE.
- 2-Octaprenyl-3-methyl-6-methoxy- 1,4-benzoquinol + 2 ATP C10H12N5O13P3 + 3 H2O + Nicotinamide adenine dinucleotide -> 2-Octaprenyl-3-methyl-5-hydroxy-6-methoxy-1,4-benzoquinol + 2 ADP C10H12N5O10P2 + 3 H+ + Nicotinamide adenine dinucleotide - reduced + 2 Phosphate in the cytosol. 2-Octaprenyl-3-methyl-6-methoxy-1,4-benzoquinol hydroxylase (anaerobic), no gene assigned.
- 2-Octaprenyl-3-methyl-5-hydroxy-6-methoxy-1,4-benzoquinol + S-Adenosyl-L-methionine -> S-Adenosyl-L-homocysteine + H+ + Ubiquinol-8 in the cytosol. 3-Dimethylubiquinonol 3-methyltransferase (EC 2.1.1.64), encoded by ubiG.
- Farnesyl diphosphate + 8 Isopentenyl diphosphate -> 8 Diphosphate + Undecaprenyl diphosphate in the cytosol. Undecaprenyl diphosphate synthase (EC 2.5.1, 2.5.1.31, 2.5.1.), encoded by ispU.
- 1-hydroxy-2-methyl-2-(E)-butenyl 4-diphosphate + H+ + Nicotinamide adenine dinucleotide - reduced -> H2O + Isopentenyl diphosphate + Nicotinamide adenine dinucleotide in the cytosol. 1-hydroxy-2-methyl-2-(E)-butenyl 4-diphosphate reductase (ipdp) (EC 1.17.1.2), encoded by ispH.
- 1-deoxy-D-xylulose 5-phosphate + Nicotinamide adenine dinucleotide + O-Phospho-4-hydroxy-L-threonine -> CO2 + 2 H2O + H+ + Nicotinamide adenine dinucleotide - reduced + Pyridoxine 5'-phosphate + Phosphate in the cytosol. Pyridoxine 5'-phosphate synthase, encoded by pdxA and pdxJ.
- Nicotinamide adenine dinucleotide + Pyridoxine 5'-phosphate -> H+ + Nicotinamide adenine dinucleotide - reduced + Pyridoxal 5'-phosphate in the cytosol. Pyridoxine 5'-phosphate oxidase (anaerboic, no gene assigned.
- ATP C10H12N5O13P3 + Dehydroglycine + 1-deoxy-D-xylulose 5-phosphate + H+ + IscS with bound sulfur + Nicotinamide adenine dinucleotide phosphate - reduced -> 4-Methyl-5-(2-phosphoethyl)-thiazole + AMP C10H12N5O7P + CO2 + 2 H2O + IscS sulfur acceptor protein + Nicotinamide adenine dinucleotide phosphate + Diphosphate in the cytosol. Thiazole phosphate synthesis, encoded by thiI and iscS and thiH and thiF and thiS.
- 2-Methyl-4-amino-5-hydroxymethylpyrimidine diphosphate + 4-Methyl-5-(2-phosphoethyl)-thiazole + H+ -> Diphosphate + Thiamin monophosphate in the cytosol. Thiamine-phosphate diphosphorylase (EC 2.5.1.3), encoded by thiE.
- ATP C10H12N5O13P3 + Thiamin monophosphate -> ADP C10H12N5O10P2 + Thiamine diphosphate in the cytosol. Thiamine-phosphate kinase (EC 2.7.4.16), encoded by thiL.
- L-Cysteine + IscS sulfur acceptor protein -> L-Alanine + IscS with bound sulfur in the cytosol. ISC Cysteine desulfuration, encoded by iscS.
- L-Alanine + Pimeloyl-[acyl-carrier protein] -> 8-Amino-7-oxononanoate + Acyl carrier protein + CO2 in the cytosol. 8-amino-7-oxononanoate synthase (EC 2.3.1.47), encoded by bioF.
- 8-Amino-7-oxononanoate + S-Adenosyl-L-methionine <-> S-Adenosyl-4-methylthio-2-oxobutanoate + 7,8-Diaminononanoate in the cytosol. Adenosylmethionine-8-amino-7-oxononanoate transaminase (EC 2.6.1.62), encoded by bioA.
- ATP C10H12N5O13P3 + CO2 + 7,8-Diaminononanoate -> ADP C10H12N5O10P2 + Dethiobiotin + 3 H+ + Phosphate in the cytosol. Dethiobiotin synthase (EC 6.3.3.3), encoded by bioD.
- [2Fe-2S] iron-sulfur cluster + S-Adenosyl-L-methionine + Dethiobiotin -> [2Fe-1S] desulfurated iron-sulfur cluster + Biotin + 5'-Deoxyadenosine + H+ + L-Methionine in the cytosol. Biotin synthase, encoded by bioB.
- [2Fe-1S] desulfurated iron-sulfur cluster + IscS with bound sulfur + IscU scaffold protein -> 4 H+ + IscS sulfur acceptor protein + IscU with bound [2Fe-2S] cluster in the cytosol. ISC [2Fe-2S] regeneration, encoded by iscU and iscS.
- Flavin adenine dinucleotide reduced + 2 Fe2+ + 2 IscS with bound sulfur + IscU with bound [2Fe-2S] cluster -> Flavin adenine dinucleotide oxidized + 6 H+ + 2 IscS sulfur acceptor protein + IscU with two bound [2Fe-2S] clusters in the cytosol. ISC [2Fe-2S] Synthesis II, encoded by iscU and iscS and cyaY.
- Flavin adenine dinucleotide reduced + 2 H+ + IscU with two bound [2Fe-2S] clusters -> Flavin adenine dinucleotide oxidized + IscU with bound [4Fe-4S] cluster in the cytosol. ISC [4Fe-4S] Reduction, encoded by iscU.
- 4 H+ + IscU with bound [4Fe-4S] cluster -> [4Fe-4S] iron-sulfur cluster + IscU scaffold protein in the cytosol. ISC [4Fe-4S] Transfer, encoded by iscA and iscU.
- [4Fe-4S] iron-sulfur cluster + 2 S-Adenosyl-L-methionine + H+ + Nicotinamide adenine dinucleotide + Octanoate (protein bound) -> [2Fe-2S] iron-sulfur cluster + 2 5'-Deoxyadenosine + 2 Fe2+ + Lipoate (protein bound) + 2 L-Methionine + Nicotinamide adenine dinucleotide - reduced in the cytosol. Lipoate synthase, encoded by lipA.
- 5'-Deoxyadenosine + H2O -> 5'-deoxyribose + Adenine in the cytosol. 5'-deoxyadenosine nuclosidase, encoded by mtn.
- Fe2+ + Protoporphyrin -> 2 H+ + Protoheme C34H30FeN4O4 in the cytosol. Ferrochelatase (EC 4.99.1.1), encoded by hemH.
- Flavin adenine dinucleotide reduced + 2 Fe2+ + 2 IscS with bound sulfur + IscU scaffold protein -> Flavin adenine dinucleotide oxidized + 6 H+ + 2 IscS sulfur acceptor protein + IscU with bound [2Fe-2S] cluster in the cytosol. ISC [2Fe-2S] Synthesis, encoded by iscU and iscS and cyaY.
- 4 H+ + IscU with bound [2Fe-2S] cluster -> [2Fe-2S] iron-sulfur cluster + IscU scaffold protein in the cytosol. ISC [2Fe-2S] Transfer, encoded by iscA and iscU.
- Fe2+ + Sirohydrochlorin -> 3 H+ + Siroheme C42H36FeN4O16 in the cytosol. Sirohydrochlorin ferrochelatase (EC 4.99.1.4), encoded by cysG.
- IscS with bound sulfur + MoaD Protein with bound AMP + Nicotinamide adenine dinucleotide - reduced -> AMP C10H12N5O7P + IscS sulfur acceptor protein + MoaD Protein with thiocarboxylate + Nicotinamide adenine dinucleotide in the cytosol. MoaD sulfuration (nadh, assumed), encoded by moaD and iscS.
- Cyclic pyranopterin monophosphate + Copper + 2 MoaD Protein with thiocarboxylate -> 5 H+ + 2 MoaD Protein with carboxylate + Molybdopterin in the cytosol. Molybdopterin synthase, encoded by moaD and moaE.
- ATP C10H12N5O13P3 + H+ + MoaD Protein with carboxylate -> MoaD Protein with bound AMP + Diphosphate in the cytosol. Molybdopterin synthase sulfurylase, encoded by moeB.
- ATP C10H12N5O13P3 + H+ + Molybdopterin -> Adenylated molybdopterin + Diphosphate in the cytosol. Molybdopterin adenylyltransferase (EC 2.7.7.75), encoded by mog.
- Molybdenum cofactor + Adenylated molybdopterin -> AMP C10H12N5O7P + Bis-molybdenum cofactor + Copper in the cytosol. Bis-molybdenum cofactor synthase, encoded by moeA.
- Bis-molybdenum cofactor + GTP C10H12N5O14P3 + H+ -> Bis-molybdopterin mono-guanine dinucleotide + Diphosphate in the cytosol. Bis-molybdopterin guanine dinucleotide synthase (single GDP), encoded by mobA or (mobB and mobA).
- Bis-molybdopterin mono-guanine dinucleotide + GTP C10H12N5O14P3 + H+ -> Bis-molybdopterin guanine dinucleotide + Diphosphate in the cytosol. Bis-molybdopterin guanine dinucleotide synthase, encoded by mobA or (mobB and mobA).
- 2 H+ + Molybdate + Adenylated molybdopterin -> AMP C10H12N5O7P + Copper + H2O + Molybdenum cofactor in the cytosol. Molybdenum cofactor synthase, encoded by moeA.
- CTP C9H12N3O14P3 + H+ + Molybdenum cofactor -> Molybdopterin cytosine dinucleotide + Diphosphate in the cytosol. Molybdopterin cytidine dinucleotide synthase, encoded by mocA.
- GTP C10H12N5O14P3 + H+ + Molybdenum cofactor -> Molybdopterin guanine dinucleotide + Diphosphate in the cytosol. Molybdopterin guanine dinucleotide synthase, encoded by mobA or (mobB and mobA).
- ATP C10H12N5O13P3 + L-Glutamate + TRNA (Glu) -> AMP C10H12N5O7P + L-Glutamyl-tRNA(Glu) + Diphosphate in the cytosol. Glutamyl-tRNA synthetase (EC 6.1.1, 6.1.1.17, 6.1.1.24), encoded by gltX.
- L-Glutamyl-tRNA(Glu) + H+ + Nicotinamide adenine dinucleotide phosphate - reduced -> L-Glutamate 1-semialdehyde + Nicotinamide adenine dinucleotide phosphate + TRNA (Glu) in the cytosol. Glutamyl-tRNA reductase (EC 1.2.1.70), encoded by hemA.
- L-Glutamate 1-semialdehyde <-> 5-Amino-4-oxopentanoate in the cytosol. Glutamate-1-semialdehyde aminotransferase (EC 5.4.3.8), encoded by hemL.
- 2 5-Amino-4-oxopentanoate -> 2 H2O + H+ + Porphobilinogen in the cytosol. Porphobilinogen synthase (EC 4.2.1.24), encoded by hemB.
- H2O + 4 Porphobilinogen -> Hydroxymethylbilane + 4 Ammonium in the cytosol. Hydroxymethylbilane synthase (EC 2.5.1.61, 4.3.1.8), encoded by hemC.
- Hydroxymethylbilane -> H2O + Uroporphyrinogen III in the cytosol. Uroporphyrinogen-III synthase (EC 4.2.1.75), encoded by hemD.
- 2 S-Adenosyl-L-methionine + Uroporphyrinogen III -> 2 S-Adenosyl-L-homocysteine + Dihydrosirohydrochlorin + H+ in the cytosol. Uroporphyrinogen methyltransferase (EC 2.1.1.107), encoded by cysG or hemX.
- Dihydrosirohydrochlorin + Nicotinamide adenine dinucleotide -> H+ + Nicotinamide adenine dinucleotide - reduced + Sirohydrochlorin in the cytosol. Sirohydrochlorin dehydrogenase (NAD) (EC 1.3.1.76), encoded by cysG.
- 4 H+ + Uroporphyrinogen III -> 4 CO2 + Coproporphyrinogen III in the cytosol. Uroporphyrinogen decarboxylase (uroporphyrinogen III) (EC 4.1.1.37), encoded by hemE.
- 2 S-Adenosyl-L-methionine + Coproporphyrinogen III -> 2 CO2 + 2 5'-Deoxyadenosine + 2 L-Methionine + Protoporphyrinogen IX in the cytosol. Oxygen Independent coproporphyrinogen-III oxidase (EC 1.3.98.3, 1.3.99.22), encoded by hemN.
- 3 Fumarate + Protoporphyrinogen IX -> Protoporphyrin + 3 Succinate in the cytosol. Protoporphyrinogen oxidase (anaerobic) (EC 1.3.3.4), encoded by hemG.
- L-Glutamate + 2-Oxo-3-hydroxy-4-phosphobutanoate <-> 2-Oxoglutarate + O-Phospho-4-hydroxy-L-threonine in the cytosol. O-Phospho-4-hydroxy-L-threonine:2-oxoglutarate aminotransferase (EC 2.6.1.52), encoded by serC.
- 2-Oxoglutarate + H+ + Isochorismate -> 2-succinyl-5-enolpyruvyl-6-hydroxy-3-cyclohexene-1-carboxylate + CO2 in the cytosol. 2-succinyl-5-enolpyruvyl-6-hydroxy-3-cyclohexene-1-carboxylate synthase (EC 2.2.1.9), encoded by menD.
- 2-succinyl-5-enolpyruvyl-6-hydroxy-3-cyclohexene-1-carboxylate -> 2-Succinyl-6-hydroxy-2,4-cyclohexadiene-1-carboxylate + Pyruvate in the cytosol. 2-succinyl-6-hydroxy-2,4-cyclohexadiene 1-carboxylate synthase (EC 4.2.99.20), encoded by menH.
- 2-Succinyl-6-hydroxy-2,4-cyclohexadiene-1-carboxylate -> H2O + O-Succinylbenzoate in the cytosol. O-succinylbenzoate-CoA synthase (EC 4.2.1.113), encoded by menC.
- ATP C10H12N5O13P3 + Coenzyme A + O-Succinylbenzoate -> AMP C10H12N5O7P + Diphosphate + O-Succinylbenzoyl-CoA in the cytosol. O-succinylbenzoate-CoA ligase (EC 6.2.1.26), encoded by menE.
- H+ + O-Succinylbenzoyl-CoA -> 1,4-dihydroxy-2-napthoyl-CoA + H2O in the cytosol. 1,4-dihydroxy-2-napthoyl-CoA synthase, encoded by menB.
- 1,4-dihydroxy-2-napthoyl-CoA + H2O -> Coenzyme A + 1,4-Dihydroxy-2-naphthoate + H+ in the cytosol. 1,4-dihydroxy-2-napthoyl-CoA thioesterase, encoded by ybgC.
- H2O + O-Phospho-4-hydroxy-L-threonine -> 4-Hydroxy-L-threonine + Phosphate in the cytosol. 4-Hydroxy-L-threonine synthase (EC 4.2.3, 4.2.3.1), encoded by thrC.
- 5-amino-1-(5-phospho-D-ribosyl)imidazole + H2O + Nicotinamide adenine dinucleotide -> 4-Amino-2-methyl-5-phosphomethylpyrimidine + 2 Formate + 3 H+ + Nicotinamide adenine dinucleotide - reduced in the cytosol. 4-amino-2-methyl-5-phosphomethylpyrimidine synthetase, encoded by thiC.
- 4-Amino-2-methyl-5-phosphomethylpyrimidine + ATP C10H12N5O13P3 -> 2-Methyl-4-amino-5-hydroxymethylpyrimidine diphosphate + ADP C10H12N5O10P2 in the cytosol. Phosphomethylpyrimidine kinase (EC 2.7.4.7), encoded by thiD.
- L-Aspartate + H+ -> Beta-Alanine + CO2 in the cytosol. Aspartate 1-decarboxylase (EC 4.1.1.11, 4.1.1.15), encoded by panD.
- Beta-Alanine + ATP C10H12N5O13P3 + (R)-Pantoate -> AMP C10H12N5O7P + H+ + (R)-Pantothenate + Diphosphate in the cytosol. Pantothenate synthase (EC 6.3.2.1), encoded by panC.
- ATP C10H12N5O13P3 + (R)-Pantothenate -> D-4'-Phosphopantothenate + ADP C10H12N5O10P2 + H+ in the cytosol. Pantothenate kinase (EC 2.7.1.33), encoded by coaA.
- D-4'-Phosphopantothenate + CTP C9H12N3O14P3 + L-Cysteine -> N-((R)-4-Phosphopantothenoyl)-L-cysteine + CMP C9H12N3O8P + H+ + Diphosphate in the cytosol. Phosphopantothenate-cysteine ligase (EC 6.3.2.5), encoded by dfp.
- N-((R)-4-Phosphopantothenoyl)-L-cysteine + H+ -> CO2 + Pantetheine 4'-phosphate in the cytosol. Phosphopantothenoylcysteine decarboxylase (EC 4.1.1.36), encoded by dfp.
- ATP C10H12N5O13P3 + H+ + Pantetheine 4'-phosphate -> Dephospho-CoA + Diphosphate in the cytosol. Pantetheine-phosphate adenylyltransferase (EC 2.7.7.3), encoded by coaD.
- ATP C10H12N5O13P3 + Dephospho-CoA -> ADP C10H12N5O10P2 + Coenzyme A + H+ in the cytosol. Dephospho-CoA kinase (EC 2.7.1.24), encoded by coaE.
- ATP C10H12N5O13P3 + Dephospho-CoA -> 2'-(5''-triphosphoribosyl)-3'-dephospho-CoA + Adenine in the cytosol. Triphosphoribosyl-dephospho-CoA synthase (EC 2.4.2.52), encoded by citG.
- L-Aspartate + O2 -> Hydrogen peroxide + H+ + Iminoaspartate in the cytosol. L-aspartate oxidase (EC 1.4.3.16), encoded by nadB.
- Dihydroxyacetone phosphate + Iminoaspartate -> 2 H2O + Phosphate + Quinolinate in the cytosol. Quinolinate synthase (EC 2.5.1.72), encoded by nadA.
- 2 H+ + 5-Phospho-alpha-D-ribose 1-diphosphate + Quinolinate -> CO2 + Nicotinate D-ribonucleotide + Diphosphate in the cytosol. Nicotinate-nucleotide diphosphorylase (carboxylating) (EC 2.4.2.19), encoded by nadC.
- ATP C10H12N5O13P3 + Cobinamide + H+ <-> Adenosyl cobinamide + Inorganic triphosphate in the cytosol. Cobinamide adenyltransferase (EC 2.5.1.17), encoded by btuR.
- Adenosyl cobinamide + ATP C10H12N5O13P3 -> Adenosyl cobinamide phosphate + ADP C10H12N5O10P2 + H+ in the cytosol. Adenosyl cobinamide kinase (EC 2.7.1.156), encoded by cobU.
- Adenosyl cobinamide phosphate + GTP C10H12N5O14P3 + H+ -> Adenosine-GDP-cobinamide + Diphosphate in the cytosol. Adenosyl cobinamide phosphate guanyltransferase (EC 2.7.7.62), encoded by cobU.
- ATP C10H12N5O13P3 + Cob(I)alamin + H+ <-> Adenosylcobalamin + Inorganic triphosphate in the cytosol. Cob(I)alamin adenosyltransferase (EC 2.5.1.17), encoded by btuR.
- Chorismate -> 4-Hydroxybenzoate + Pyruvate in the cytosol. Chorismate pyruvate lyase (EC 4.1.3.40), encoded by ubiC.
- GTP C10H12N5O14P3 + H2O -> Cyclic pyranopterin monophosphate + Diphosphate in the cytosol. Cyclic pyranopterin monophosphate synthase (EC 4.1.99.18), encoded by moaA and moaC.
- D-Ribulose 5-phosphate -> 3,4-dihydroxy-2-butanone 4-phosphate + Formate + H+ in the cytosol. 3,4-Dihydroxy-2-butanone-4-phosphate synthase (EC 4.1.99.12), encoded by ribB.
- 4-(1-D-Ribitylamino)-5-aminouracil + 3,4-dihydroxy-2-butanone 4-phosphate -> 6,7-Dimethyl-8-(1-D-ribityl)lumazine + 2 H2O + Phosphate in the cytosol. Riboflavin synthase (EC 2.5.1.78, 2.5.1.9), encoded by ribC.
- 2 6,7-Dimethyl-8-(1-D-ribityl)lumazine -> 4-(1-D-Ribitylamino)-5-aminouracil + Riboflavin C17H20N4O6 in the cytosol. Riboflavin synthase (EC 2.5.1.9), encoded by ribE.
- ATP C10H12N5O13P3 + Riboflavin C17H20N4O6 -> ADP C10H12N5O10P2 + FMN C17H19N4O9P + H+ in the cytosol. Riboflavin kinase (EC 2.7.1.26), encoded by ribF.
- ATP C10H12N5O13P3 + FMN C17H19N4O9P + H+ -> Flavin adenine dinucleotide oxidized + Diphosphate in the cytosol. FMN adenylyltransferase (EC 2.7.7.2), encoded by ribF.
- ATP C10H12N5O13P3 + 1-deoxy-D-xylulose -> ADP C10H12N5O10P2 + 1-deoxy-D-xylulose 5-phosphate + H+ in the cytosol. 1-Deoxy-D-xylulose kinase (EC 2.7.1), encoded by xylB.
- D-Erythrose 4-phosphate + H2O + Nicotinamide adenine dinucleotide <-> 4-Phospho-D-erythronate + 2 H+ + Nicotinamide adenine dinucleotide - reduced in the cytosol. Erythrose 4-phosphate dehydrogenase (EC 1.2.1.72), encoded by gapA or epd.
- 4-Phospho-D-erythronate + Nicotinamide adenine dinucleotide <-> H+ + Nicotinamide adenine dinucleotide - reduced + 2-Oxo-3-hydroxy-4-phosphobutanoate in the cytosol. Erythronate 4-phosphate (4per) dehydrogenase (EC 1.1.1.290), encoded by pdxB.
- Flavin adenine dinucleotide oxidized + H+ + Nicotinamide adenine dinucleotide - reduced -> Flavin adenine dinucleotide reduced + Nicotinamide adenine dinucleotide in the cytosol. FAD reductase (EC 1.5.1.36, 1.5.1.37, 1.5.1.45), encoded by fre.
- Oxidized glutathione + H+ + Nicotinamide adenine dinucleotide phosphate - reduced <-> 2 Reduced glutathione + Nicotinamide adenine dinucleotide phosphate in the cytosol. Glutathione oxidoreductase (EC 1.8.1.7), encoded by gor.
- Reduced glutathione + H2O -> Cys Gly C5H10N2O3S + L-Glutamate in the periplasm. Glutathione hydralase (periplasmic) (EC 3.4.19, 3.4.19.13), encoded by ggt.
- GTP C10H12N5O14P3 + H2O -> 2-Amino-4-hydroxy-6-(erythro-1,2,3-trihydroxypropyl)dihydropteridine triphosphate + Formate + H+ in the cytosol. GTP cyclohydrolase I (EC 3.5.4.16), encoded by folE.
- 2-Amino-4-hydroxy-6-(erythro-1,2,3-trihydroxypropyl)dihydropteridine triphosphate + H2O -> Dihydroneopterin monophosphate + H+ + Diphosphate in the cytosol. Dihydroneopterin triphosphate pyrophosphatase (EC 3.6.1.67), encoded by mutT or nudB.
- Dihydroneopterin monophosphate + H2O -> Dihydroneopterin + Phosphate in the cytosol. Dihydroneopterin monophosphate dephosphorylase (EC 3.6.1, 3.6.1.-), no gene assigned.
- Dihydroneopterin <-> 6-hydroxymethyl dihydropterin + Glycolaldehyde in the cytosol. Dihydroneopterin aldolase reversible (EC 4.1.2.25), encoded by folB.
- 6-hydroxymethyl dihydropterin + ATP C10H12N5O13P3 -> 6-hydroxymethyl-dihydropterin pyrophosphate + AMP C10H12N5O7P + H+ in the cytosol. 6-hydroxymethyl-dihydropterin pyrophosphokinase (EC 2.7.6.3), encoded by folK.
- GTP C10H12N5O14P3 + 3 H2O -> 2,5-Diamino-6-(ribosylamino)-4-(3H)-pyrimidinone 5'-phosphate + Formate + 2 H+ + Diphosphate in the cytosol. GTP cyclohydrolase II (25drapp) (EC 3.5.4.25), encoded by ribA.
- 2,5-Diamino-6-(ribosylamino)-4-(3H)-pyrimidinone 5'-phosphate + H2O + H+ -> 5-Amino-6-(5'-phosphoribosylamino)uracil + Ammonium in the cytosol. Diaminohydroxyphosphoribosylaminopryrimidine deaminase (25drapp) (EC 3.5.4.26), encoded by ribD.
- 5-Amino-6-(5'-phosphoribosylamino)uracil + H+ + Nicotinamide adenine dinucleotide phosphate - reduced -> 5-Amino-6-(5'-phosphoribitylamino)uracil + Nicotinamide adenine dinucleotide phosphate in the cytosol. 5-amino-6-(5-phosphoribosylamino)uracil reductase (EC 1.1.1.193), encoded by ribD.
- 5-Amino-6-(5'-phosphoribitylamino)uracil + H2O -> 4-(1-D-Ribitylamino)-5-aminouracil + Phosphate in the cytosol. Pyrimidine phosphatase (EC 3.1.3.-, 3.1.3.104), no gene assigned.
- Chorismate -> Isochorismate in the cytosol. Isochorismate synthase (EC 5.4.4.2), encoded by entC.
- H2O + Isochorismate -> 2,3-Dihydro-2,3-dihydroxybenzoate + Pyruvate in the cytosol. Isochorismatase (EC 3.3.2.1), encoded by entB.
- 2,3-Dihydro-2,3-dihydroxybenzoate + Nicotinamide adenine dinucleotide <-> 2,3-Dihydroxybenzoate + H+ + Nicotinamide adenine dinucleotide - reduced in the cytosol. 2,3-dihydro-2,3-dihydroxybenzoate dehydrogenase (EC 1.3.1.28), encoded by entA.
- 2,3-Dihydroxybenzoate + ATP C10H12N5O13P3 + H+ -> (2,3-Dihydroxybenzoyl)adenylate + Diphosphate in the cytosol. 2,3-dihydroxybenzoate adenylate synthase (EC 2.7.7.58), encoded by entE.
- 3 (2,3-Dihydroxybenzoyl)adenylate + 3 L-seryl-AMP -> 6 AMP C10H12N5O7P + Enterochelin + 9 H+ in the cytosol. Enterochelin synthase, encoded by entD.
- ATP C10H12N5O13P3 + Lipoate -> Lipoyl-AMP + Diphosphate in the cytosol. Lipoate-ATP adenylate transferase (EC 2.7.7.63, 6.3.1.20), encoded by lplA.
- Lipoyl-AMP -> AMP C10H12N5O7P + Lipoate (protein bound) in the cytosol. Lipoyl-adenylate protein ligase, encoded by lplA.
- S-Adenosyl-L-methionine + Malonyl CoA C24H33N7O19P3S -> S-Adenosyl-L-homocysteine + Malonyl-CoA methyl ester in the cytosol. Malonyl-CoA methyltransferase, encoded by bioC.
- H+ + Malonyl-[acyl-carrier protein] + Malonyl-CoA methyl ester -> CO2 + Coenzyme A + 3-Oxo-glutaryl-[acyl-carrier protein] methyl ester in the cytosol. 3-Oxo-glutaryl-[ACP] methyl ester synthase, encoded by fabH.
- H+ + Nicotinamide adenine dinucleotide phosphate - reduced + 3-Oxo-glutaryl-[acyl-carrier protein] methyl ester -> 3-Hydroxyglutaryl-[acyl-carrier protein] methyl ester + Nicotinamide adenine dinucleotide phosphate in the cytosol. 3-Oxo-glutaryl-[ACP] methyl ester reductase, encoded by fabG.
- 3-Hydroxyglutaryl-[acyl-carrier protein] methyl ester -> Enoylglutaryl-[acyl-carrier protein] methyl ester + H2O in the cytosol. 3-Oxo-glutaryl-[ACP] methyl ester dehydratase (EC 4.2.1.59), encoded by fabZ.
- Enoylglutaryl-[acyl-carrier protein] methyl ester + H+ + Nicotinamide adenine dinucleotide phosphate - reduced -> Glutaryl-[acyl-carrier protein] methyl ester + Nicotinamide adenine dinucleotide phosphate in the cytosol. Enoylglutaryl-[ACP] methyl ester reductase (EC 1.3.1.10), encoded by fabI.
- Glutaryl-[acyl-carrier protein] methyl ester + H+ + Malonyl-[acyl-carrier protein] -> Acyl carrier protein + CO2 + 3-Oxo-pimeloyl-[acyl-carrier protein] methyl ester in the cytosol. 3-Oxo-pimeloyl-[ACP] methyl ester synthase, encoded by fabB.
- H+ + Nicotinamide adenine dinucleotide phosphate - reduced + 3-Oxo-pimeloyl-[acyl-carrier protein] methyl ester -> 3-Hydroxypimeloyl-[acyl-carrier protein] methyl ester + Nicotinamide adenine dinucleotide phosphate in the cytosol. 3-Oxo-pimeloyl-[ACP] methyl ester reductase, encoded by fabG.
- 3-Hydroxypimeloyl-[acyl-carrier protein] methyl ester -> Enoylpimeloyl-[acyl-carrier protein] methyl ester + H2O in the cytosol. 3-Oxo-pimeloyl-[ACP] methyl ester dehydratase (EC 4.2.1.59), encoded by fabZ.
- Enoylpimeloyl-[acyl-carrier protein] methyl ester + H+ + Nicotinamide adenine dinucleotide phosphate - reduced -> Nicotinamide adenine dinucleotide phosphate + Pimeloyl-[acyl-carrier protein] methyl ester in the cytosol. Enoylpimeloyl-[ACP] methyl ester reductase (EC 1.3.1.10), encoded by fabI.
- H2O + Pimeloyl-[acyl-carrier protein] methyl ester -> Methanol + Pimeloyl-[acyl-carrier protein] in the cytosol. Pimeloyl-[ACP] methyl ester esterase (EC 3.1.1.85), encoded by bioH.
- 3-Methyl-2-oxobutanoate + H2O + 5,10-Methylenetetrahydrofolate -> 2-Dehydropantoate + 5,6,7,8-Tetrahydrofolate in the cytosol. 3-methyl-2-oxobutanoate hydroxymethyltransferase (EC 2.1.2.11), encoded by panB.
- 2-Dehydropantoate + H+ + Nicotinamide adenine dinucleotide phosphate - reduced -> Nicotinamide adenine dinucleotide phosphate + (R)-Pantoate in the cytosol. 2-dehydropantoate 2-reductase (EC 1.1.1.169), encoded by panE or ilvC.
- ATP C10H12N5O13P3 + Nicotinamide adenine dinucleotide -> ADP C10H12N5O10P2 + H+ + Nicotinamide adenine dinucleotide phosphate in the cytosol. NAD kinase (EC 2.7.1.23), encoded by nadK.
- ATP C10H12N5O13P3 + Deamino-NAD+ + Ammonium -> AMP C10H12N5O7P + H+ + Nicotinamide adenine dinucleotide + Diphosphate in the cytosol. NAD synthase (nh3) (EC 6.3.1.5, 6.3.5.1), encoded by nadE.
- ATP C10H12N5O13P3 + H+ + Octanoate (n-C8:0) -> AMP C10H12N5O7P + Octanoate (protein bound) + Diphosphate in the cytosol. Octanoate non-lipoylated apo domain ligase, encoded by lplA.
- ATP C10H12N5O13P3 + H+ + L-Serine <-> Diphosphate + L-seryl-AMP in the cytosol. (L-seryl)adenylate synthase, encoded by entF.
- S-Adenosyl-L-methionine + Nicotinamide adenine dinucleotide phosphate - reduced + L-Tyrosine -> P-Cresol + 5'-Deoxyadenosine + Dehydroglycine + H+ + L-Methionine + Nicotinamide adenine dinucleotide phosphate in the cytosol. Tyrosine lyase (EC 4.1.99.19), encoded by thiG.

Genes: mtn, cobU, thrC, acpS, acpT, pabC, pabB, pabA, bioA, ubiE, thiC, panD, nadB, bioF, btuR, moeA, mobA, mobB, ispE, bioB, ubiC, moaA, moaC, hemN, ribD, ribB, bioD, entA, entE, folA, folM, folC, menA, menB, mutT, nudB, ybgC, folB, coaE, panE, ilvC, folP, dxr, dxs, ispA, ispH, ubiG, xylB, gapA, epd, fabI, entD, hemH, ribF, hemL, fre, hemA, gltX, ubiA, cyoE, hemC, gor, folK, ggt, folE, ribA, lipA, iscU, iscS, cyaY, iscA, entC, entB, lplA, bioC, ispD, fldA, ispG, fldB, ispF, moaD, mocA, panB, mog, moaE, moeB, nadK, nadC, nadE, fabB, panC, ispB, fabZ, fabG, fabH, serC, ubiX, ubiD, pdxA, pdxJ, pdxB, bioH, thiD, coaA, hemB, dfp, hemG, menD, entF, coaD, menH, cysG, nadA, menE, menC, thiI, thiH, thiF, thiS, ribC, ribE, thiL, thiE, citG, thiG, ispU, hemX, hemD, hemE